Lactobacillus paracasei subsp. paracasei Lpp230 (Tjmoutinho/Lactobacillus): Chloroalkane and chloroalkene degradation
Organism: Lacticaseibacillus paracasei subsp. paracasei Lpp230
3 reactions and 4 genes.
The model file names no subsystems; reactions are grouped by the subsystem or pathway that their identifiers have in BiGG, VMH, KEGG or MetaCyc, so a group may be only a fragment of its pathway.

reaction | equation | compartment | EC | gene rule | PMID
trans-3-Chloro-2-propene-1-ol:NAD+ oxidoreductase | NAD + trans-3-Chloro-2-propene-1-ol <=> NADH + H+ + 3-Chloroallyl aldehyde | cytosol | 1.1.1.1 | 1256219_._3_._peg_._1591 or 1256219_._3_._peg_._373 or 1256219_._3_._peg_._408 | -
cis-3-Chloro-2-propene-1-ol:NAD+ oxidoreductase | NAD + cis-3-Chloro-2-propene-1-ol <=> NADH + H+ + cis-3-Chloroallyl aldehyde | cytosol | 1.1.1.1 | 1256219_._3_._peg_._1591 or 1256219_._3_._peg_._373 or 1256219_._3_._peg_._408 | -
dichloromethane chloride-lyase (adding H2O; chloride-hydrolysing; formaldehyde-forming) | H2O + Dichloromethane <=> Formaldehyde + 2 H+ + 2 Cl- | cytosol | 4.5.1.3 | 1256219_._3_._peg_._1367 | -